Naphthalene degradation - Bibersteinia trehalosi USDA-ARS-USMARC-192
KEGG pathway bto00626
Organism: Bibersteinia trehalosi USDA-ARS-USMARC-192 (Prokaryotes > Bacteria > other Gammaproteobacteria > Bibersteinia)
Derived from the reference map by orthology, which does not show that the pathway is active here.
Class: Metabolism > Xenobiotics biodegradation and metabolism

[Reactions]
1-Hydroxymethylnaphthalene => 1-Naphthaldehyde. 1-Hydroxymethylnaphthalene + NAD+ <=> 1-Naphthaldehyde + NADH + H+ (R06917, EC 1.1.1.1). Catalysed by acetaldehyde dehydrogenase / alcohol dehydrogenase: WQG_6060.
(2-Naphthyl)methanol => 2-Naphthaldehyde. (2-Naphthyl)methanol + NAD+ <=> 2-Naphthaldehyde + NADH + H+ (R06927, EC 1.1.1.1). Catalysed by acetaldehyde dehydrogenase / alcohol dehydrogenase: WQG_6060.
